Triacylglycerol Degradation TG(20:1(13Z)/22:0/20:1(11Z)) (SMP0013890, PW014754)

Organism: Arabidopsis thaliana
Category: Metabolite Pathway / Metabolic

Steps:
1. Water + TG(20:1(13Z)/22:0/20:1(11Z)) => Hydrogen Ion + DG(20:1(13Z)/22:0/0:0) + 11Z-Eicosenoic acid; catalysed by triacylglycerol lipase (SDP1); EC 3.1.1.3
2. Water + DG(20:1(13Z)/22:0/0:0) => MG(0:0/22:0/0:0) + Hydrogen Ion + Paullinic acid; catalysed by diglyceride lipase (?); EC 3.1.1.34/3.1.1.79
3. MG(0:0/22:0/0:0) => MG(22:0/0:0/0:0); spontaneous
4. Water + MG(22:0/0:0/0:0) => Glycerol + Hydrogen Ion + Behenic acid; catalysed by acylhydrolase (DSEL); EC 3.1.1.23
5. Glycerol + Adenosine triphosphate <=> Adenosine diphosphate + Hydrogen Ion + Glycerol 3-phosphate; catalysed by glycerol kinase (NHO1); EC 2.7.1.30
6. Transport: Glycerol 3-phosphate [Cytosol] => Glycerol 3-phosphate [Mitochondrial Inner Membrane]; transporter: glycerol 3-phosphate transporter (?)
7. Glycerol 3-phosphate + an electron-transfer quinone => Glycerone phosphate + electron-transfer quinol; catalysed by glycerol-3-phosphate dehydrogenase (SDP6); EC 1.1.5.3

Linked pathways:
diacylglycerol and triacylglycerol biosynthesis via TG(20:1(13Z)/22:0/20:1(11Z))

Proteins:
glycerol kinase (NHO1, Q9M8L4); acylhydrolase (DSEL, O49523); glycerol 3-phosphate transporter (?, Z0Z000); glycerol-3-phosphate dehydrogenase (SDP6, Q9SS48); diglyceride lipase (?, Z0Z000); triacylglycerol lipase (SDP1, Q9LZA6)

Metabolites:
11Z-Eicosenoic acid; Adenosine diphosphate; Adenosine triphosphate; Behenic acid; DG(20:1(13Z)/22:0/0:0); Glycerol; Glycerol 3-phosphate; Glycerone phosphate; Hydrogen Ion; MG(0:0/22:0/0:0); MG(22:0/0:0/0:0); Paullinic acid; TG(20:1(13Z)/22:0/20:1(11Z)); Water; an electron-transfer quinone; electron-transfer quinol

Summary:
In higher plants, the primary seed storage reserve is triacylglycerol rather than carbohydrates. Thus, triacylglycerol degradation is an important pathway from which plants obtain energy for growth. First, triacylglycerol lipase, an enzyme localized to the oil body (storage vacuole) membrane, catalyzes the conversion of a triglyceride into a 1,2-diglyceride. Second, the predicted enzyme diglyceride lipase (coloured orange in the image) is theorized to catalyze the conversion of a 1,2-diglyceride iinto a 2-acylglycerol. Third, a 2-acylglycerol is spontaneously converted into a 1-monoglyceride. Fourth, acylhydrolase catalyzes the conversion of a 1-monoglyceride into glycerol. Fifth, glycerol kinase catalyzes the conversion of glycerol into glycerol 3-phosphate. Sixth, glycerol-3-phosphate dehydrogenase (coloured dark green in the image), localized to the mitochondrial inner membrane, catalyzes the conversion of glycerol 3-phosphate into glycerone phosphate.

References:
PMID 22303259, PMID 21477884, PMID 14756771, PMID 12586344, PMID 11130712, PMID 27862469, PMID 11130713